Purine and Pyrimidine Biosynthesis in an organism or community that the file does not name
Subsystem of BbovisT2Bo (maureencarey/paradigm), a genome-scale metabolic model of an organism or community that the file does not name. It holds 18 reactions and 18 genes.
The model file names no subsystems; reactions are grouped by the subsystem or pathway that their identifiers have in BiGG, VMH, KEGG or MetaCyc, so a group may be only a fragment of its pathway.

reaction | equation | compartment | EC | gene rule | PMID
PDE5: 3  5  cyclic nucleotide phosphodiesterase | 3 5 Cyclic CMP + H2O => CMP + H+ | cytosol | - | BBOV_IV006510-t26_1-p1 | -
ASPCT: Aspartate carbamoyltransferase | L-Aspartate + Carbamoyl phosphate => N-Carbamoyl-L-aspartate + H+ + Phosphate | cytosol | 2.1.3.2 | BBOV_I003660-t26_1-p1 or BBOV_III003590-t26_1-p1 | -
CTPS2: CTP synthase (glutamine) | ATP + L-Glutamine + H2O + UTP => ADP + CTP + L-Glutamate + 2 H+ + Phosphate | cytosol | 6.3.4.2 | BBOV_II005340-t26_1-p1 | -
DHORD2: Dihydoorotic acid dehydrogenase (quinone8) | (S)-Dihydroorotate + Ubiquinone-8 => Orotate + Ubiquinol-8 | cytosol | - | BBOV_II007190-t26_1-p1 | -
PDE3: 3  5  cyclic nucleotide phosphodiesterase | 3 5 Cyclic IMP + H2O => H+ + IMP | cytosol | - | BBOV_IV006510-t26_1-p1 | -
IMPD: IMP dehydrogenase | H2O + IMP + NAD+ => H+ + NADH + Xanthosine 5'-phosphate | cytosol | 1.1.1.205 | BBOV_IV005560-t26_1-p1 or BBOV_IV006900-t26_1-p1 | -
GMPS: GMP synthase | ATP + Ammonium + Xanthosine 5'-phosphate => AMP + GMP + 2 H+ + Diphosphate | cytosol | 6.3.5.2 | BBOV_IV009110-t26_1-p1 | -
GMPR: GMP reductase | GMP + 2 H+ + NADPH => IMP + NADP+ + Ammonium | cytosol | 1.7.1.7 | BBOV_IV005560-t26_1-p1 | -
ADSS: Adenylosuccinate synthase | L-Aspartate + GTP + IMP => N6-(1,2-Dicarboxyethyl)-AMP + GDP + 2 H+ + Phosphate | cytosol | 6.3.4.4 | BBOV_II004950-t26_1-p1 | -
ADSL1r: Adenylsuccinate lyase | N6-(1,2-Dicarboxyethyl)-AMP => AMP + Fumarate | cytosol | 4.3.2.2 | BBOV_III000760-t26_1-p1 | -
GK2: Guanylate kinase  GMPdATP | DATP + GMP => DADP + GDP | cytosol | 2.7.4.8 | BBOV_II006160-t26_1-p1 | -
GMPS2: GMP synthase | ATP + L-Glutamine + H2O + Xanthosine 5'-phosphate => AMP + L-Glutamate + GMP + 2 H+ + Diphosphate | cytosol | 6.3.5.2 | BBOV_IV009110-t26_1-p1 | -
ADSL2r: Adenylosuccinate lyase | (S)-2-[5-Amino-1-(5-phospho-D-ribosyl)imidazole-4-carboxamido]succinate => 5-Amino-1-(5-Phospho-D-ribosyl)imidazole-4-carboxamide + Fumarate | cytosol | 4.3.2.2 | BBOV_III000760-t26_1-p1 | -
DHORD5: Dihydroorotic acid (menaquinone-8) | (S)-Dihydroorotate + Menaquinone 8 => Menaquinol 8 + Orotate | cytosol | - | BBOV_II007190-t26_1-p1 | -
DHORTS: Dihydroorotase | (S)-Dihydroorotate + H2O => N-Carbamoyl-L-aspartate + H+ | cytosol | 3.5.2.3 | BBOV_III003590-t26_1-p1 or BBOV_III009670-t26_1-p1 | -
ORPT: Orotate phosphoribosyltransferase | Orotidine 5'-phosphate + Diphosphate => Orotate + 5-Phospho-alpha-D-ribose 1-diphosphate | cytosol | 2.4.2.10 | BBOV_IV000530-t26_1-p1 | -
PDE2: 3  5  cyclic nucleotide phosphodiesterase | 3 5 Cyclic dAMP + H2O => DAMP + H+ | cytosol | 3.1.4.17 | BBOV_IV006510-t26_1-p1 | -
YUMPS: YUMP synthetase | Alpha-D-Ribose 5-phosphate + Uracil => H2O + Pseudouridine 5 phosphate C9H11N2O9P | cytosol | - | BBOV_II003150-t26_1-p1 or BBOV_II005520-t26_1-p1 or BBOV_III005490-t26_1-p1 or BBOV_III005720-t26_1-p1 or BBOV_IV012080-t26_1-p1 | -